One subsystem of Prokaryote_Universal (emmamglass/reconstructor), a genome-scale metabolic model of an organism or community that the file does not name: 15 reactions.
The model file names no subsystems; reactions are grouped by the subsystem or pathway that their identifiers have in BiGG, VMH, KEGG or MetaCyc, so a group may be only a fragment of its pathway.

1. glycinamide ribonucleotide transformylase, EC 2.1.2.-
   ATP + Formate + GAR => ADP + Phosphate + H+ + N-Formyl-GAR  (cytosol)

2. RXN0-745
   ATP + 2 H+ + Reduced-flavodoxins <=> H2O + dATP + Oxidized-flavodoxins  (cytosol)

3. RXN0-746
   GTP + 2 H+ + Reduced-flavodoxins <=> H2O + dGTP + Oxidized-flavodoxins  (cytosol)

4. RXN0-747, EC 1.17.4.-, 1.17.4.1
   ADP + Reduced-NrdH-Proteins <=> H2O + dADP + Oxidized-NrdH-Proteins  (cytosol)

5. ADPREDUCT-RXN, EC 1.17.4.1
   H2O + dADP + Ox-Thioredoxin <=> ADP + Red-Thioredoxin  (cytosol)

6. GDPREDUCT-RXN, EC 1.17.4.1
   H2O + dGDP + Ox-Thioredoxin <=> GDP + Red-Thioredoxin  (cytosol)

7. ADPREDUCT-RXN, EC 1.17.4.1
   H2O + dADP + Ox-Thioredoxin <=> ADP + Red-Thioredoxin  (cytosol)

8. GDPREDUCT-RXN, EC 1.17.4.1
   H2O + dGDP + Ox-Thioredoxin <=> GDP + Red-Thioredoxin  (cytosol)

9. RXN0-747, EC 1.17.4.-, 1.17.4.1
   ADP + Reduced-NrdH-Proteins <=> H2O + dADP + Oxidized-NrdH-Proteins  (cytosol)

10. RXN0-747, EC 1.17.4.-, 1.17.4.1
   ADP + Reduced-NrdH-Proteins <=> H2O + dADP + Oxidized-NrdH-Proteins  (cytosol)

11. RXN0-747, EC 1.17.4.-, 1.17.4.1
   ADP + Reduced-NrdH-Proteins <=> H2O + dADP + Oxidized-NrdH-Proteins  (cytosol)

12. RXN0-748, EC 1.17.4.-
   GDP + Reduced-NrdH-Proteins <=> H2O + dGDP + Oxidized-NrdH-Proteins  (cytosol)

13. RXN0-748, EC 1.17.4.-
   GDP + Reduced-NrdH-Proteins <=> H2O + dGDP + Oxidized-NrdH-Proteins  (cytosol)

14. GAR transformylase-T, EC 2.1.2.-
   ATP + Formate + GAR => ADP + Phosphate + H+ + N-Formyl-GAR  (cytosol)

15. 5-aminoimidazole-4-carboxamide ribonucleotide transformylase, EC 2.1.2.3
   AICAR + FORMYL-THF-GLU-N <=> FAICAR + H4PteGlun  (cytosol)

Subsystem: superpathway of purine nucleotides de novo biosynthesis II